ecModel_batch (SysBioChalmers/workshops): Biosynthesis of amino acids (part 2 of 2)
Organism: Saccharomyces cerevisiae S288C
262 reactions and 121 genes.

reaction | equation | compartment | EC | gene rule | PMID
arm_r_0018_REV: 2-aminoadipate transaminase (reversible) (arm) | 2-oxoglutarate + L-2-aminoadipate → pmet_r_0018_REV | cytoplasm | - | YER152C or ARO8 or BNA3 | -
r_0018_REVNo1: 2-aminoadipate transaminase (reversible) (No1) | 9.992e-07 prot_P10356 + pmet_r_0018_REV → 2-oxoadipic acid + L-glutamate | cytoplasm | - | YER152C | -
r_0989No1: saccharopine dehydrogenase (NADP, L-glutamate forming) (No1) | H+ + L-allysine + L-glutamate + NADPH + 8.4748e-07 prot_P38999 → H2O + L-saccharopine + NADP(+) | cytoplasm | - | LYS9 | -
r_0988No1: saccharopine dehydrogenase (NAD, L-lysine forming) (No1) | H2O + L-saccharopine + NAD + 1.4775e-05 prot_P38998 → 2-oxoglutarate + H+ + L-lysine + NADH | cytoplasm | - | LYS1 | -
r_0659_REVNo1: isocitrate dehydrogenase (NADP) (reversible) (No1) | 2-oxoglutarate + carbon dioxide + NADPH + 3.858e-06 prot_P41939 → isocitrate + NADP(+) | cytoplasm | - | IDP2 | -
r_2305_REVNo1: cis-aconitate(3-) to isocitrate (reversible) (No1) | isocitrate + 1.9384e-06 prot_P19414 → cis-aconitate + H2O | cytoplasm | - | ACO1 | -
r_2305No1: cis-aconitate(3-) to isocitrate (No1) | cis-aconitate + H2O + 1.9384e-06 prot_P19414 → isocitrate | cytoplasm | - | ACO1 | -
r_0303_REVNo1: citrate to cis-aconitate(3-), cytoplasmic (reversible) (No1) | cis-aconitate + H2O + 1.9384e-06 prot_P19414 → citrate | cytoplasm | - | ACO1 | -
r_0303No1: citrate to cis-aconitate(3-), cytoplasmic (No1) | citrate + 1.9384e-06 prot_P19414 → cis-aconitate + H2O | cytoplasm | - | ACO1 | -
r_1063_REVNo1: tyrosine transaminase (reversible) (No1) | 2-oxoglutarate + L-tyrosine + 5.5556e-07 prot_P53090 → 3-(4-hydroxyphenyl)pyruvate + L-glutamate | cytoplasm | - | ARO8 | -
r_1063No1: tyrosine transaminase (No1) | 3-(4-hydroxyphenyl)pyruvate + L-glutamate + 2.3148e-07 prot_P53090 → 2-oxoglutarate + L-tyrosine | cytoplasm | - | ARO8 | -
r_0018_REVNo2: 2-aminoadipate transaminase (reversible) (No2) | 9.992e-07 prot_P53090 + pmet_r_0018_REV → 2-oxoadipic acid + L-glutamate | cytoplasm | - | ARO8 | -
r_0018_REVNo3: 2-aminoadipate transaminase (reversible) (No3) | 3.6216e-05 prot_P47039 + pmet_r_0018_REV → 2-oxoadipic acid + L-glutamate | cytoplasm | - | BNA3 | -
r_0537No1: histidinol-phosphatase (No1) | H2O + L-histidinol phosphate + 1.298e-07 prot_P38635 → L-histidinol + phosphate | cytoplasm | - | HIS2 | -
r_0536No1: histidinol dehydrogenase (No1) | H2O + L-histidinol + 2 NAD + 7.9365e-06 prot_P00815 → 3 H+ + L-histidine + 2 NADH | cytoplasm | - | HIS4 | -
r_0917No1: phosphoserine phosphatase (L-serine) (No1) | 3-phospho-serine + H2O + 3.4549e-07 prot_P42941 → L-serine + phosphate | cytoplasm | - | SER2 | -
r_0891No2: phosphoglycerate dehydrogenase (No2) | pmet_r_0891 + 8.9318e-07 prot_P40510 → 3-phospho-hydroxypyruvate + H+ + NADH | cytoplasm | - | SER33 | -
arm_r_0893: phosphoglycerate mutase (arm) | 3-phosphonato-D-glycerate(3-) → pmet_r_0893 | cytoplasm | - | YOR283W or GPM1 | -
r_0893No1: phosphoglycerate mutase (No1) | pmet_r_0893 + 3.3347e-07 prot_Q12040 → 2-phospho-D-glyceric acid | cytoplasm | - | YOR283W | -
arm_r_0366: enolase (arm) | 2-phospho-D-glyceric acid → pmet_r_0366 | cytoplasm | - | ERR2 or ENO1 or ENO2 or ERR3 or ERR1 | -
r_0366No1: enolase (No1) | pmet_r_0366 + 1.2077e-06 prot_P0CX11 → H2O + phosphoenolpyruvate | cytoplasm | - | ERR2 | -
arm_r_0042: 3-deoxy-D-arabino-heptulosonate 7-phosphate synthetase (arm) | D-erythrose 4-phosphate + H2O + phosphoenolpyruvate → pmet_r_0042 | cytoplasm | - | ARO4 or ARO3 | -
r_0042No1: 3-deoxy-D-arabino-heptulosonate 7-phosphate synthetase (No1) | 2.2769e-06 prot_P32449 + pmet_r_0042 → 7-phospho-2-dehydro-3-deoxy-D-arabino-heptonic acid + phosphate | cytoplasm | - | ARO4 | -
r_0040No1: 3-dehydroquinate synthase (No1) | 7-phospho-2-dehydro-3-deoxy-D-arabino-heptonic acid + 8.9606e-07 prot_P08566 → 3-dehydroquinate + phosphate | cytoplasm | - | ARO1 | -
r_0039No1: 3-dehydroquinate dehydratase (No1) | 3-dehydroquinate + 8.9606e-07 prot_P08566 → 3-dehydroshikimate + H2O | cytoplasm | - | ARO1 | -
r_0996No1: shikimate dehydrogenase (No1) | 3-dehydroshikimate + H+ + NADPH + 2.898e-06 prot_P08566 → NADP(+) + shikimate | cytoplasm | - | ARO1 | -
r_0997No1: shikimate kinase (No1) | ATP + shikimate + 4.6296e-06 prot_P08566 → 3-phosphoshikimic acid + ADP + H+ | cytoplasm | - | ARO1 | -
r_0065No1: 3-phosphoshikimate 1-carboxyvinyltransferase (No1) | 3-phosphoshikimic acid + phosphoenolpyruvate + 8.2672e-06 prot_P08566 → 5-O-(1-carboxyvinyl)-3-phosphoshikimic acid + phosphate | cytoplasm | - | ARO1 | -
r_0279No1: chorismate synthase (No1) | 5-O-(1-carboxyvinyl)-3-phosphoshikimic acid + 0.00031928 prot_P28777 → chorismate + phosphate | cytoplasm | - | ARO2 | -
r_0278No1: chorismate mutase (No1) | chorismate + 7.6947e-07 prot_P32178 → prephenate | cytoplasm | - | ARO7 | -
r_0938No1: prephenate dehydratase (No1) | H+ + prephenate + 1.4378e-07 prot_P32452 → carbon dioxide + H2O + keto-phenylpyruvate | cytoplasm | - | PHA2 | -
r_0042No2: 3-deoxy-D-arabino-heptulosonate 7-phosphate synthetase (No2) | 2.2769e-06 prot_P14843 + pmet_r_0042 → 7-phospho-2-dehydro-3-deoxy-D-arabino-heptonic acid + phosphate | cytoplasm | - | ARO3 | -
arm_r_0962: pyruvate kinase (arm) | ADP + H+ + phosphoenolpyruvate → pmet_r_0962 | cytoplasm | - | CDC19 or PYK2 | -
r_0962No1: pyruvate kinase (No1) | pmet_r_0962 + 1.1973e-06 prot_P00549 → ATP + pyruvate | cytoplasm | - | CDC19 | -
r_0962No2: pyruvate kinase (No2) | pmet_r_0962 + 1.1973e-06 prot_P52489 → ATP + pyruvate | cytoplasm | - | PYK2 | -
arm_r_0366_REV: enolase (reversible) (arm) | H2O + phosphoenolpyruvate → pmet_r_0366_REV | cytoplasm | - | ERR2 or ENO1 or ENO2 or ERR3 or ERR1 | -
r_0366_REVNo1: enolase (reversible) (No1) | 8.1531e-06 prot_P0CX11 + pmet_r_0366_REV → 2-phospho-D-glyceric acid | cytoplasm | - | ERR2 | -
arm_r_0893_REV: phosphoglycerate mutase (reversible) (arm) | 2-phospho-D-glyceric acid → pmet_r_0893_REV | cytoplasm | - | YOR283W or GPM1 | -
r_0893_REVNo1: phosphoglycerate mutase (reversible) (No1) | 3.3347e-07 prot_Q12040 + pmet_r_0893_REV → 3-phosphonato-D-glycerate(3-) | cytoplasm | - | YOR283W | -
r_0892_REVNo1: phosphoglycerate kinase (reversible) (No1) | 3-phosphonato-D-glycerate(3-) + ATP + 5.1757e-07 prot_P00560 → 1,3-bisphospho-D-glycerate + ADP | cytoplasm | - | PGK1 | -
arm_r_0486_REV: glyceraldehyde-3-phosphate dehydrogenase (reversible) (arm) | 1,3-bisphospho-D-glycerate + H+ + NADH → pmet_r_0486_REV | cytoplasm | - | TDH3 or TDH1 or TDH2 | -
r_0486_REVNo1: glyceraldehyde-3-phosphate dehydrogenase (reversible) (No1) | 3.0525e-05 prot_P00359 + pmet_r_0486_REV → glyceraldehyde 3-phosphate + NAD + phosphate | cytoplasm | - | TDH3 | -
arm_r_1048: transaldolase (arm) | glyceraldehyde 3-phosphate + sedoheptulose 7-phosphate → pmet_r_1048 | cytoplasm | - | NQM1 or TAL1 | -
r_1048No1: transaldolase (No1) | pmet_r_1048 + 2.1368e-05 prot_P53228 → D-erythrose 4-phosphate + D-fructose 6-phosphate | cytoplasm | - | NQM1 | -
arm_r_1050: transketolase 2 (arm) | D-erythrose 4-phosphate + D-xylulose 5-phosphate → pmet_r_1050 | cytoplasm | - | TKL2 or TKL1 | -
r_1050No1: transketolase 2 (No1) | 4.0258e-06 prot_P33315 + pmet_r_1050 → D-fructose 6-phosphate + glyceraldehyde 3-phosphate | cytoplasm | - | TKL2 | -
arm_r_0886: phosphofructokinase (arm) | ATP + D-fructose 6-phosphate → pmet_r_0886 | cytoplasm | - | PFK2 or (PFK1 and PFK2) | -
r_0886No1: phosphofructokinase (No1) | pmet_r_0886 + 7.7809e-07 prot_P16862 → ADP + D-fructose 1,6-bisphosphate + H+ | cytoplasm | - | PFK2 | -
r_0450No1: fructose-bisphosphate aldolase (No1) | D-fructose 1,6-bisphosphate + 8.547e-06 prot_P14540 → dihydroxyacetone phosphate + glyceraldehyde 3-phosphate | cytoplasm | - | FBA1 | -
r_1054No1: triose-phosphate isomerase (No1) | dihydroxyacetone phosphate + 3.2067e-08 prot_P00942 → glyceraldehyde 3-phosphate | cytoplasm | - | TPI1 | -
r_0450_REVNo1: fructose-bisphosphate aldolase (reversible) (No1) | dihydroxyacetone phosphate + glyceraldehyde 3-phosphate + 8.547e-06 prot_P14540 → D-fructose 1,6-bisphosphate | cytoplasm | - | FBA1 | -
arm_r_1049_REV: transketolase 1 (reversible) (arm) | glyceraldehyde 3-phosphate + sedoheptulose 7-phosphate → pmet_r_1049_REV | cytoplasm | - | TKL2 or TKL1 | -
r_1049_REVNo1: transketolase 1 (reversible) (No1) | 4.0258e-06 prot_P33315 + pmet_r_1049_REV → D-xylulose 5-phosphate + ribose-5-phosphate | cytoplasm | - | TKL2 | -
arm_r_1049: transketolase 1 (arm) | D-xylulose 5-phosphate + ribose-5-phosphate → pmet_r_1049 | cytoplasm | - | TKL2 or TKL1 | -
r_1049No1: transketolase 1 (No1) | pmet_r_1049 + 4.0258e-06 prot_P33315 → glyceraldehyde 3-phosphate + sedoheptulose 7-phosphate | cytoplasm | - | TKL2 | -
arm_r_1050_REV: transketolase 2 (reversible) (arm) | D-fructose 6-phosphate + glyceraldehyde 3-phosphate → pmet_r_1050_REV | cytoplasm | - | TKL2 or TKL1 | -
r_1050_REVNo1: transketolase 2 (reversible) (No1) | 4.0258e-06 prot_P33315 + pmet_r_1050_REV → D-erythrose 4-phosphate + D-xylulose 5-phosphate | cytoplasm | - | TKL2 | -
r_0990_REV: sedoheptulose 1,7-bisphosphate D-glyceraldehyde-3-phosphate-lyase (reversible) (No1) | D-erythrose 4-phosphate + dihydroxyacetone phosphate → sedoheptulose 1,7-bisphosphate | cytoplasm | - | FBA1 | -
r_0990: sedoheptulose 1,7-bisphosphate D-glyceraldehyde-3-phosphate-lyase (No1) | sedoheptulose 1,7-bisphosphate → D-erythrose 4-phosphate + dihydroxyacetone phosphate | cytoplasm | - | FBA1 | -
arm_r_1048_REV: transaldolase (reversible) (arm) | D-erythrose 4-phosphate + D-fructose 6-phosphate → pmet_r_1048_REV | cytoplasm | - | NQM1 or TAL1 | -
r_1048_REVNo1: transaldolase (reversible) (No1) | 1.213e-05 prot_P53228 + pmet_r_1048_REV → glyceraldehyde 3-phosphate + sedoheptulose 7-phosphate | cytoplasm | - | NQM1 | -
r_1054_REVNo1: triose-phosphate isomerase (reversible) (No1) | glyceraldehyde 3-phosphate + 3.2067e-08 prot_P00942 → dihydroxyacetone phosphate | cytoplasm | - | TPI1 | -
r_0322_REV: D-fructose 1-phosphate D-glyceraldehyde-3-phosphate-lyase (reversible) (No1) | D-glyceraldehyde + dihydroxyacetone phosphate → D-fructose 1-phosphate | cytoplasm | - | FBA1 | -
r_0322: D-fructose 1-phosphate D-glyceraldehyde-3-phosphate-lyase (No1) | D-fructose 1-phosphate → D-glyceraldehyde + dihydroxyacetone phosphate | cytoplasm | - | FBA1 | -
arm_r_0887: phosphofructokinase (s7p) (arm) | ATP + sedoheptulose 7-phosphate → pmet_r_0887 | cytoplasm | - | PFK2 or (PFK1 and PFK2) | -
r_0887No1: phosphofructokinase (s7p) (No1) | 7.7809e-07 prot_P16862 + pmet_r_0887 → ADP + H+ + sedoheptulose 1,7-bisphosphate | cytoplasm | - | PFK2 | -
r_2126No1: sedoheptulose bisphosphatase (No1) | sedoheptulose 1,7-bisphosphate + 6.6138e-05 prot_P36136 → phosphate + sedoheptulose 7-phosphate | cytoplasm | - | SHB17 | -
r_0887No2: phosphofructokinase (s7p) (No2) | 4.3268e-07 prot_P16862 + 4.3268e-07 prot_P16861 + pmet_r_0887 → ADP + H+ + sedoheptulose 1,7-bisphosphate | cytoplasm | - | PFK1 and PFK2 | -
r_1048_REVNo2: transaldolase (reversible) (No2) | 3.7037e-06 prot_P15019 + pmet_r_1048_REV → glyceraldehyde 3-phosphate + sedoheptulose 7-phosphate | cytoplasm | - | TAL1 | -
r_0984_REVNo1: ribulose 5-phosphate 3-epimerase (reversible) (No1) | D-xylulose 5-phosphate + 2.4474e-06 prot_P46969 → D-ribulose 5-phosphate | cytoplasm | - | RPE1 | -
r_0982No1: ribose-5-phosphate isomerase (No1) | D-ribulose 5-phosphate + 2.8935e-05 prot_Q12189 → ribose-5-phosphate | cytoplasm | - | RKI1 | -
arm_r_0916: phosphoribosylpyrophosphate synthetase (arm) | ATP + ribose-5-phosphate → pmet_r_0916 | cytoplasm | - | (PRS1 and PRS2) or (PRS1 and PRS3) or (PRS1 and PRS4) or (PRS2 and PRS5) or (PRS4 and PRS5) | -
r_0916No1: phosphoribosylpyrophosphate synthetase (No1) | pmet_r_0916 + 0.00042088 prot_P32895 + 0.00042088 prot_P38620 → AMP + H+ + PRPP | cytoplasm | - | PRS1 and PRS2 | -
r_0225No1: ATP phosphoribosyltransferase (No1) | ATP + PRPP + 0.00010288 prot_P00498 → 5-phosphoribosyl-ATP + diphosphate | cytoplasm | - | HIS1 | -
r_0910No1: phosphoribosyl-ATP pyrophosphatase (No1) | 5-phosphoribosyl-ATP + H2O + 9.7142e-08 prot_P00815 → 1-(5-phosphoribosyl)-5'-AMP + diphosphate + H+ | cytoplasm | - | HIS4 | -
r_0909No1: phosphoribosyl-AMP cyclohydrolase (No1) | 1-(5-phosphoribosyl)-5'-AMP + H2O + 9.7142e-08 prot_P00815 → 1-(5-phospho-D-ribosyl)-5-[(5-phospho-D-ribosylamino)methylideneamino]imidazole-4-carboxamide | cytoplasm | - | HIS4 | -
r_0007No1: 1-(5-phosphoribosyl)-5-[(5-phosphoribosylamino)methylideneamino)imidazole-4-carboxamide isomerase (No1) | 1-(5-phospho-D-ribosyl)-5-[(5-phospho-D-ribosylamino)methylideneamino]imidazole-4-carboxamide + 8.6806e-06 prot_P40545 → 5-[(5-phospho-1-deoxy-D-ribulos-1-ylamino)methylideneamino]-1-(5-phospho-D-ribosyl)imidazole-4-carboxamide | cytoplasm | - | HIS6 | -
r_0563No1: Imidazole-glycerol-3-phosphate synthase (No1) | 5-[(5-phospho-1-deoxy-D-ribulos-1-ylamino)methylideneamino]-1-(5-phospho-D-ribosyl)imidazole-4-carboxamide + L-glutamine + 2.0129e-06 prot_P33734 → AICAR + D-erythro-1-(imidazol-4-yl)glycerol 3-phosphate + H+ + L-glutamate | cytoplasm | - | HIS7 | -
r_0564No1: imidazoleglycerol-phosphate dehydratase (No1) | D-erythro-1-(imidazol-4-yl)glycerol 3-phosphate + 2.7778e-07 prot_P06633 → 3-(imidazol-4-yl)-2-oxopropyl dihydrogen phosphate + H2O | cytoplasm | - | HIS3 | -
r_0916No2: phosphoribosylpyrophosphate synthetase (No2) | pmet_r_0916 + 0.00042088 prot_P32895 + 0.00042088 prot_P38689 → AMP + H+ + PRPP | cytoplasm | - | PRS1 and PRS3 | -
r_0916No3: phosphoribosylpyrophosphate synthetase (No3) | pmet_r_0916 + 0.00042088 prot_P32895 + 0.00042088 prot_P38063 → AMP + H+ + PRPP | cytoplasm | - | PRS1 and PRS4 | -
r_0916No4: phosphoribosylpyrophosphate synthetase (No4) | pmet_r_0916 + 0.00042088 prot_P38620 + 0.00042088 prot_Q12265 → AMP + H+ + PRPP | cytoplasm | - | PRS2 and PRS5 | -
r_0916No5: phosphoribosylpyrophosphate synthetase (No5) | pmet_r_0916 + 0.00042088 prot_P38063 + 0.00042088 prot_Q12265 → AMP + H+ + PRPP | cytoplasm | - | PRS4 and PRS5 | -
r_0982_REVNo1: ribose-5-phosphate isomerase (reversible) (No1) | ribose-5-phosphate + 2.8935e-05 prot_Q12189 → D-ribulose 5-phosphate | cytoplasm | - | RKI1 | -
r_0984No1: ribulose 5-phosphate 3-epimerase (No1) | D-ribulose 5-phosphate + 2.4474e-06 prot_P46969 → D-xylulose 5-phosphate | cytoplasm | - | RPE1 | -
r_1050_REVNo2: transketolase 2 (reversible) (No2) | 4.0258e-06 prot_P23254 + pmet_r_1050_REV → D-erythrose 4-phosphate + D-xylulose 5-phosphate | cytoplasm | - | TKL1 | -
r_1049No2: transketolase 1 (No2) | pmet_r_1049 + 4.0258e-06 prot_P23254 → glyceraldehyde 3-phosphate + sedoheptulose 7-phosphate | cytoplasm | - | TKL1 | -
r_1049_REVNo2: transketolase 1 (reversible) (No2) | 4.0258e-06 prot_P23254 + pmet_r_1049_REV → D-xylulose 5-phosphate + ribose-5-phosphate | cytoplasm | - | TKL1 | -
r_0886No2: phosphofructokinase (No2) | pmet_r_0886 + 4.3268e-07 prot_P16862 + 4.3268e-07 prot_P16861 → ADP + D-fructose 1,6-bisphosphate + H+ | cytoplasm | - | PFK1 and PFK2 | -
r_1050No2: transketolase 2 (No2) | 4.0258e-06 prot_P23254 + pmet_r_1050 → D-fructose 6-phosphate + glyceraldehyde 3-phosphate | cytoplasm | - | TKL1 | -
r_1048No2: transaldolase (No2) | pmet_r_1048 + 7.8027e-06 prot_P15019 → D-erythrose 4-phosphate + D-fructose 6-phosphate | cytoplasm | - | TAL1 | -
r_0486_REVNo2: glyceraldehyde-3-phosphate dehydrogenase (reversible) (No2) | 9.57854e-06 prot_P00360 + pmet_r_0486_REV → glyceraldehyde 3-phosphate + NAD + phosphate | cytoplasm | - | TDH1 | -
r_0486_REVNo3: glyceraldehyde-3-phosphate dehydrogenase (reversible) (No3) | 1.66334e-05 prot_P00358 + pmet_r_0486_REV → glyceraldehyde 3-phosphate + NAD + phosphate | cytoplasm | - | TDH2 | -
r_0893_REVNo2: phosphoglycerate mutase (reversible) (No2) | 4.8225e-07 prot_P00950 + pmet_r_0893_REV → 3-phosphonato-D-glycerate(3-) | cytoplasm | - | GPM1 | -
r_0366_REVNo2: enolase (reversible) (No2) | 1.20773e-06 prot_P00924 + pmet_r_0366_REV → 2-phospho-D-glyceric acid | cytoplasm | - | ENO1 | -
r_0366_REVNo3: enolase (reversible) (No3) | 3.9124e-06 prot_P00925 + pmet_r_0366_REV → 2-phospho-D-glyceric acid | cytoplasm | - | ENO2 | -
r_0366_REVNo4: enolase (reversible) (No4) | 8.1531e-06 prot_P42222 + pmet_r_0366_REV → 2-phospho-D-glyceric acid | cytoplasm | - | ERR3 | -
r_0366_REVNo5: enolase (reversible) (No5) | 8.1531e-06 prot_P0CX10 + pmet_r_0366_REV → 2-phospho-D-glyceric acid | cytoplasm | - | ERR1 | -
r_0366No2: enolase (No2) | pmet_r_0366 + 1.20773e-06 prot_P00924 → H2O + phosphoenolpyruvate | cytoplasm | - | ENO1 | -
r_0366No3: enolase (No3) | pmet_r_0366 + 3.9124e-06 prot_P00925 → H2O + phosphoenolpyruvate | cytoplasm | - | ENO2 | -
r_0366No4: enolase (No4) | pmet_r_0366 + 1.2077e-06 prot_P42222 → H2O + phosphoenolpyruvate | cytoplasm | - | ERR3 | -
r_0366No5: enolase (No5) | pmet_r_0366 + 1.2077e-06 prot_P0CX10 → H2O + phosphoenolpyruvate | cytoplasm | - | ERR1 | -
r_0893No2: phosphoglycerate mutase (No2) | 4.8225e-07 prot_P00950 + pmet_r_0893 → 2-phospho-D-glyceric acid | cytoplasm | - | GPM1 | -
r_0486No2: glyceraldehyde-3-phosphate dehydrogenase (No2) | pmet_r_0486 + 9.57854e-06 prot_P00360 → 1,3-bisphospho-D-glycerate + H+ + NADH | cytoplasm | - | TDH1 | -
r_0486No3: glyceraldehyde-3-phosphate dehydrogenase (No3) | pmet_r_0486 + 1.66334e-05 prot_P00358 → 1,3-bisphospho-D-glycerate + H+ + NADH | cytoplasm | - | TDH2 | -
r_0678No1: L-aminoadipate-semialdehyde dehydrogenase (NADPH) (No1) | ATP + H+ + L-2-aminoadipate + NADPH + 6.6613e-06 prot_P07702 + 6.6613e-06 prot_P50113 → AMP + diphosphate + L-allysine + NADP(+) | cytoplasm | - | LYS2 and LYS5 | -
r_0018No2: 2-aminoadipate transaminase (No2) | pmet_r_0018 + 2.3148e-07 prot_P53090 → 2-oxoglutarate + L-2-aminoadipate | cytoplasm | - | ARO8 | -
r_0018No3: 2-aminoadipate transaminase (No3) | pmet_r_0018 + 1.8038e-07 prot_P47039 → 2-oxoglutarate + L-2-aminoadipate | cytoplasm | - | BNA3 | -
r_0208No1: argininosuccinate synthase (No1) | ATP + L-aspartate + L-citrulline + 1.6101e-05 prot_P22768 → (N(omega)-L-arginino)succinic acid + AMP + diphosphate + H+ | cytoplasm | - | ARG1 | -
r_0207No1: argininosuccinate lyase (No1) | (N(omega)-L-arginino)succinic acid + 9.4805e-08 prot_P04076 → fumarate + L-arginine | cytoplasm | - | ARG4 | -
r_0207_REVNo1: argininosuccinate lyase (reversible) (No1) | fumarate + L-arginine + 9.4805e-08 prot_P04076 → (N(omega)-L-arginino)succinic acid | cytoplasm | - | ARG4 | -
r_0208_REVNo1: argininosuccinate synthase (reversible) (No1) | (N(omega)-L-arginino)succinic acid + AMP + diphosphate + H+ + 1.6101e-05 prot_P22768 → ATP + L-aspartate + L-citrulline | cytoplasm | - | ARG1 | -
r_0215No1: aspartate kinase (No1) | ATP + L-aspartate + 1.2237e-06 prot_P10869 → 4-phospho-L-aspartate + ADP | cytoplasm | - | HOM3 | -
r_0219No1: aspartate-semialdehyde dehydrogenase (No1) | 4-phospho-L-aspartate + H+ + NADPH + 1.4635e-06 prot_P13663 → L-aspartate 4-semialdehyde + NADP(+) + phosphate | cytoplasm | - | HOM2 | -
r_0546No1: homoserine dehydrogenase (NADH) (No1) | H+ + L-aspartate 4-semialdehyde + NADH + 1.2302e-05 prot_P31116 → L-homoserine + NAD | cytoplasm | - | HOM6 | -
r_0548No1: homoserine kinase (No1) | ATP + L-homoserine + 6.8083e-06 prot_P17423 → ADP + H+ + O-phospho-L-homoserine | cytoplasm | - | THR1 | -
r_1041No1: threonine synthase (No1) | H2O + O-phospho-L-homoserine + 6.8083e-08 prot_P16120 → L-threonine + phosphate | cytoplasm | - | THR4 | -
r_0692No1: L-threonine deaminase (No1) | L-threonine + 2.6455e-05 prot_P25379 → 2-oxobutanoate + ammonium | cytoplasm | - | CHA1 | -
r_1040No1: threonine aldolase (No1) | L-threonine + 6.4599e-06 prot_P37303 → acetaldehyde + L-glycine | cytoplasm | - | GLY1 | -
r_0547No1: homoserine dehydrogenase (NADP) (No1) | H+ + L-aspartate 4-semialdehyde + NADPH + 1.2302e-05 prot_P31116 → L-homoserine + NADP(+) | cytoplasm | - | HOM6 | -
r_0206No1: arginase (No1) | H2O + L-arginine + 0.0010288 prot_P00812 → ornithine + urea | cytoplasm | - | CAR1 | -
r_0816No1: ornithine carbamoyltransferase (No1) | carbamoyl phosphate + ornithine + 3.3875e-06 prot_P05150 → H+ + L-citrulline + phosphate | cytoplasm | - | ARG3 | -
r_0958No2: pyruvate carboxylase (No2) | pmet_r_0958 + 4.6296e-06 prot_P11154 → ADP + H+ + oxaloacetate + phosphate | cytoplasm | - | PYC1 | -
r_0308No2: cystathionine b-lyase (No2) | pmet_r_0308 + 0.00030525 prot_P53101 → ammonium + L-homocysteine + pyruvate | cytoplasm | - | STR3 | -
r_0543No1: homocitrate synthase (No1) | 2-oxoglutarate [nucleus] + acetyl-CoA [nucleus] + H2O [nucleus] + 0.00045021 prot_P48570 [cytoplasm] → coenzyme A [nucleus] + H+ [nucleus] + homocitrate [nucleus] | several | - | LYS20 | -
r_0661No1: isocitrate dehydrogenase (NADP+), peroxisomal (No1) | isocitrate [peroxisome] + NADP(+) [peroxisome] + 4.7646e-06 prot_P53982 [cytoplasm] → 2-oxoglutarate [peroxisome] + carbon dioxide [peroxisome] + NADPH [peroxisome] | several | - | IDP3 | -
r_0218No1: aspartate transaminase (No1) | 2-oxoglutarate [peroxisome] + L-aspartate [peroxisome] + 8.6266e-07 prot_P23542 [cytoplasm] → L-glutamate [peroxisome] + oxaloacetate [peroxisome] | several | - | AAT2 | -
r_1065No1: tyrosine transaminase (No1) | 3-(4-hydroxyphenyl)pyruvate [peroxisome] + L-glutamate [peroxisome] + 4.1459e-07 prot_P23542 [cytoplasm] → 2-oxoglutarate [peroxisome] + L-tyrosine [peroxisome] | several | - | AAT2 | -
r_0683No1: L-erythro-4-hydroxyglutamate:2-oxoglutarate aminotransferase (No1) | 2-oxoglutarate [peroxisome] + erythro-4-hydroxy-L-glutamic acid [peroxisome] + 8.6266e-07 prot_P23542 [cytoplasm] → 4-hydroxy-2-oxoglutarate [peroxisome] + L-glutamate [peroxisome] | several | - | AAT2 | -
r_0218_REVNo1: aspartate transaminase (reversible) (No1) | L-glutamate [peroxisome] + oxaloacetate [peroxisome] + 4.8393e-07 prot_P23542 [cytoplasm] → 2-oxoglutarate [peroxisome] + L-aspartate [peroxisome] | several | - | AAT2 | -
r_0301No1: citrate synthase, peroxisomal (No1) | acetyl-CoA [peroxisome] + H2O [peroxisome] + oxaloacetate [peroxisome] + 2.4802e-05 prot_P08679 [cytoplasm] → citrate [peroxisome] + coenzyme A [peroxisome] + H+ [peroxisome] | several | - | CIT2 | -
r_0675No1: L-allo-threonine aldolase (No1) | L-allothreonine + 6.4599e-06 prot_P37303 → acetaldehyde + L-glycine | cytoplasm | - | GLY1 | -
r_0687No1: L-hydroxyproline reductase (NADP) (No1) | 1-pyrroline-3-hydroxy-5-carboxylic acid + 2 H+ + NADPH + 4.0026e-07 prot_P32263 → L-proline + NADP(+) | cytoplasm | - | PRO3 | -
r_0693No1: L-threonine deaminase (No1) | L-threonine [mitochondrion] + 9.6787e-07 prot_P00927 [cytoplasm] → 2-oxobutanoate [mitochondrion] + ammonium [mitochondrion] | several | - | ILV1 | -
r_0812No1: O-acetylhomoserine (thiol)-lyase (No1) | methanethiol + O-acetyl-L-homoserine + 1.1574e-06 prot_P06106 → acetate + H+ + L-methionine | cytoplasm | - | MET17 | -
r_0813No1: O-acetylhomoserine (thiol)-lyase (No1) | hydrogen sulfide + O-acetyl-L-homoserine + 2.3148e-05 prot_P06106 → acetate + H+ + L-homocysteine | cytoplasm | - | MET17 | -
r_0957No1: pyrroline-5-carboxylate reductase (No1) | 1-pyrroline-5-carboxylate + 2 H+ + NADPH + 4.0026e-07 prot_P32263 → L-proline + NADP(+) | cytoplasm | - | PRO3 | -
r_4042No1: raffinose invertase (No1) | raffinose [extracellular] + 8.6806e-06 prot_P40545 [cytoplasm] → D-fructose [extracellular] + melibiose [extracellular] | several | - | HIS6 | -
r_0503No1: glycine hydroxymethyltransferase (No1) | L-serine [mitochondrion] + THF [mitochondrion] + 1.8519e-05 prot_P37292 [cytoplasm] → 5,10-methylenetetrahydrofolate [mitochondrion] + H2O [mitochondrion] + L-glycine [mitochondrion] | several | - | SHM1 | -
r_0503_REVNo1: glycine hydroxymethyltransferase (reversible) (No1) | 5,10-methylenetetrahydrofolate [mitochondrion] + H2O [mitochondrion] + L-glycine [mitochondrion] + 1.7581e-05 prot_P37292 [cytoplasm] → L-serine [mitochondrion] + THF [mitochondrion] | several | - | SHM1 | -